One subsystem of bin.2.orig (franciscozorrilla/metaGEM), a genome-scale metabolic model of an organism or community that the file does not name: 37 reactions and 5 genes.
The model file names no subsystems; reactions are grouped by the subsystem or pathway that their identifiers have in BiGG, VMH, KEGG or MetaCyc, so a group may be only a fragment of its pathway.

reaction | equation | compartment | EC | gene rule | PMID
Dihydrofolate reductase | 7,8-Dihydrofolate + H+ + NADPH <=> NADP+ + 5,6,7,8-Tetrahydrofolate | cytosol | 1.5.1.3 | - | -
GTP diphosphokinase | ATP + GTP => AMP + Guanosine 3'-diphosphate 5'-triphosphate + H+ | cytosol | 2.7.6.5 | NODE_1_length_167895_cov_6_736010 | -
Guanosine 3'-diphosphate 5'-triphosphate 3'-diphosphatase | Guanosine 3'-diphosphate 5'-triphosphate + H2O => GTP + Diphosphate | cytosol | 3.1.7.2 | - | -
NAD diphosphatase | H2O + NAD+ => AMP + 2 H+ + NMN | cytosol | 3.6.1.9 | NODE_1722_length_2561_cov_2_966879 | -
Nicotinamide-nucleotide amidase | H2O + NMN => Ammonium + Nicotinate D-ribonucleotide | cytosol | 3.5.1.42 | - | -
NAD synthase (nh3) | ATP + Deamino-NAD+ + Ammonium => AMP + H+ + NAD+ + Diphosphate | cytosol | 6.3.1.5 | NODE_10_length_98280_cov_5_430135 | -
Naphthoate synthase | O-Succinylbenzoyl-CoA => CoA + 1,4-Dihydroxy-2-naphthoate | cytosol | 4.1.3.36 | - | -
1,4-dihydroxy-2-naphthoate octaprenyltransferase | 1,4-Dihydroxy-2-naphthoate + All-trans-Octaprenyl diphosphate => 2-Demethylmenaquinone 8 + CO2 + H+ + Diphosphate | cytosol | - | - | -
Riboflavin kinase | ATP + Riboflavin => ADP + FMN + H+ | cytosol | 2.7.1.26 | NODE_2950_length_1850_cov_4_208914 | -
FMN adenylyltransferase | ATP + FMN + H+ => FAD + Diphosphate | cytosol | 2.7.7.2 | - | -
Ribosylnicotinamide kinase | ATP + N Ribosylnicotinamide C11H15N2O5 => ADP + H+ + NMN | cytosol | 2.7.1.22 | - | -
Thiamine kinase | ATP + Thiamin => ADP + H+ + Thiamin monophosphate | cytosol | 2.7.1.89 | - | -
Thiamine-phosphate kinase | ATP + Thiamin monophosphate => ADP + Thiamine diphosphate | cytosol | 2.7.4.16 | - | -
Aspartate 1-decarboxylase | L-Aspartate + H+ => Beta-Alanine + CO2 | cytosol | 4.1.1.15 | - | -
Pantothenate synthase | Beta-Alanine + ATP + (R)-Pantoate => AMP + H+ + (R)-Pantothenate + Diphosphate | cytosol | 6.3.2.1 | - | -
Pantothenate kinase | ATP + (R)-Pantothenate => D-4'-Phosphopantothenate + ADP + H+ | cytosol | 2.7.1.33 | - | -
L-aspartate oxidase | L-Aspartate + Menaquinone 8 => H+ + Iminoaspartate + Menaquinol 8 | cytosol | - | - | -
Quinolinate synthase | Dihydroxyacetone phosphate + Iminoaspartate => 2 H2O + Phosphate + Quinolinate | cytosol | 2.5.1.72 | - | -
Nicotinate-nucleotide diphosphorylase (carboxylating) | 2 H+ + 5-Phospho-alpha-D-ribose 1-diphosphate + Quinolinate => CO2 + Nicotinate D-ribonucleotide + Diphosphate | cytosol | 2.4.2.19 | - | -
Chorismate pyruvate lyase | Chorismate => 4-Hydroxybenzoate + Pyruvate | cytosol | 4.1.3.40 | - | -
1-deoxy-D-xylulose 5-phosphate synthase | Glyceraldehyde 3-phosphate + H+ + Pyruvate => CO2 + 1-deoxy-D-xylulose 5-phosphate | cytosol | 2.2.1.7 | - | -
1-deoxy-D-xylulose reductoisomerase | 1-deoxy-D-xylulose 5-phosphate + H+ + NADPH => 2-C-methyl-D-erythritol 4-phosphate + NADP+ | cytosol | 1.1.1.267 | - | -
2-C-methyl-D-erythritol 4-phosphate cytidylyltransferase | 2-C-methyl-D-erythritol 4-phosphate + CTP + H+ => 4-(cytidine 5'-diphospho)-2-C-methyl-D-erythritol + Diphosphate | cytosol | 2.7.7.60 | - | -
4-(cytidine 5'-diphospho)-2-C-methyl-D-erythritol kinase | 4-(cytidine 5'-diphospho)-2-C-methyl-D-erythritol + ATP => 2-phospho-4-(cytidine 5'-diphospho)-2-C-methyl-D-erythritol + ADP + H+ | cytosol | 2.7.1.148 | - | -
2-C-methyl-D-erythritol 2,4-cyclodiphosphate synthase | 2-phospho-4-(cytidine 5'-diphospho)-2-C-methyl-D-erythritol => 2-C-methyl-D-erythritol 2,4-cyclodiphosphate + CMP | cytosol | 4.6.1.12 | - | -
2C-methyl-D-erythritol 2,4 cyclodiphosphate dehydratase | 2-C-methyl-D-erythritol 2,4-cyclodiphosphate + NADH => 1-hydroxy-2-methyl-2-(E)-butenyl 4-diphosphate + H2O + NAD+ | cytosol | - | NODE_197_length_13156_cov_5_049386 | -
1-hydroxy-2-methyl-2-(E)-butenyl 4-diphosphate reductase (dmpp) | H+ + 1-hydroxy-2-methyl-2-(E)-butenyl 4-diphosphate + NADH => Dimethylallyl diphosphate + H2O + NAD+ | cytosol | 1.17.1.2 | - | -
Dimethylallyltranstransferase | Dimethylallyl diphosphate + Isopentenyl diphosphate => Geranyl diphosphate + Diphosphate | cytosol | 2.5.1.1 | - | -
Geranyltranstransferase | Geranyl diphosphate + Isopentenyl diphosphate => Farnesyl diphosphate + Diphosphate | cytosol | 2.5.1.10 | - | -
Octaprenyl pyrophosphate synthase | Farnesyl diphosphate + 5 Isopentenyl diphosphate => All-trans-Octaprenyl diphosphate + 5 Diphosphate | cytosol | 2.5.1.90 | - | -
Undecaprenyl diphosphate synthase | Farnesyl diphosphate + 8 Isopentenyl diphosphate => 8 Diphosphate + Undecaprenyl diphosphate | cytosol | 2.5.1, 2.5.1.31, 2.5.1. | - | -
1-hydroxy-2-methyl-2-(E)-butenyl 4-diphosphate reductase (ipdp) | H+ + 1-hydroxy-2-methyl-2-(E)-butenyl 4-diphosphate + NADH => H2O + Isopentenyl diphosphate + NAD+ | cytosol | 1.17.1.2 | - | -
3-methyl-2-oxobutanoate hydroxymethyltransferase | 3-Methyl-2-oxobutanoate + H2O + 5,10-Methylenetetrahydrofolate => 2-Dehydropantoate + 5,6,7,8-Tetrahydrofolate | cytosol | 2.1.2.11 | - | -
2-dehydropantoate 2-reductase | 2-Dehydropantoate + H+ + NADPH => NADP+ + (R)-Pantoate | cytosol | 1.1.1.169 | - | -
Phosphopantothenoylcysteine decarboxylase | N-((R)-4-Phosphopantothenoyl)-L-cysteine + H+ => CO2 + Pantetheine 4'-phosphate | cytosol | 4.1.1.36 | - | -
Pantetheine-phosphate adenylyltransferase | ATP + H+ + Pantetheine 4'-phosphate => Dephospho-CoA + Diphosphate | cytosol | 2.7.7.3 | - | -
Dephospho-CoA kinase | ATP + Dephospho-CoA => ADP + CoA + H+ | cytosol | 2.7.1.24 | - | -

Subsystem: Cofactor and Prosthetic Group Biosynthesis